A KEGG organism pathway
Organism: Polaribacter reichenbachii (Prokaryotes > Bacteria > Bacteroidota > Polaribacter)
Genes are placed on KEGG's reference pathway by orthology. The organism may not use every step.
Only part of this genome's gene assignments is listed here. (part 5 of 6)

Further reactions:
- Acetoacetyl-CoA <=> (S)-3-Hydroxybutanoyl-CoA. (S)-3-Hydroxybutanoyl-CoA + NADP+ <=> Acetoacetyl-CoA + NADPH + H+ (R01976, EC 1.1.1.157). Catalysed by 3-hydroxybutyryl-CoA dehydrogenase: BW723_13480.
- Crotonoyl-CoA <=> Butanoyl-CoA. Butanoyl-CoA + NAD+ <=> Crotonoyl-CoA + NADH + H+ (R01171, EC 1.3.1.44). Catalysed by enoyl-[acyl-carrier protein] reductase / trans-2-enoyl-CoA reductase (NAD+): BW723_16970.
- Propanoyl-CoA <=> Propanoyl phosphate. Propanoyl-CoA + Orthophosphate <=> Propanoyl phosphate + CoA (R00921, EC 2.3.1.8). Catalysed by phosphate acetyltransferase: BW723_15165.
- Propanoyl-CoA <=> 2-Methylacetoacetyl-CoA. Propanoyl-CoA + Acetyl-CoA <=> CoA + 2-Methylacetoacetyl-CoA (R00927, EC 2.3.1.16). Catalysed by acetyl-CoA acyltransferase: BW723_00230.
- L-Glutamate <=> L-Glutamine. L-Glutamine + H2O <=> L-Glutamate + Ammonia (R00256, EC 3.5.1.2, 6.3.5.5). Catalysed by glutaminase: BW723_00965; carbamoyl-phosphate synthase large subunit: BW723_10925; carbamoyl-phosphate synthase small subunit: BW723_01430.
- 2-Oxoglutaramate <=> 2-Oxoglutarate. 2-Oxoglutaramate + H2O <=> 2-Oxoglutarate + Ammonia (R00269, EC 3.5.1.3). Catalysed by omega-amidase: BW723_06500.
- L-Glutamate <=> D-Glutamate (R00260, EC 5.1.1.3). Catalysed by glutamate racemase: BW723_07955.
- 2-Oxoglutarate <=> L-Glutamate. 2 L-Glutamate + NADP+ <=> L-Glutamine + 2-Oxoglutarate + NADPH + H+ (R00114, EC 1.4.1.13). Catalysed by glutamate synthase (NADPH) large chain: BW723_09560; glutamate synthase (NADPH) small chain: gltD.
- L-Glutamate <=> (S)-1-Pyrroline-5-carboxylate. (S)-1-Pyrroline-5-carboxylate + NAD+ + 2 H2O <=> L-Glutamate + NADH + H+ (R00707, EC 1.2.1.88). Catalysed by 1-pyrroline-5-carboxylate dehydrogenase: BW723_09380.
- Glyoxylate <=> Glycolate. Glycolate + NADP+ <=> Glyoxylate + NADPH + H+ (R00465, EC 1.1.1.79). Catalysed by glyoxylate/hydroxypyruvate reductase: BW723_16085.
- (4R)-4-Hydroxy-2-oxoglutarate <=> L-erythro-4-Hydroxyglutamate. L-erythro-4-Hydroxyglutamate + 2-Oxoglutarate <=> (4R)-4-Hydroxy-2-oxoglutarate + L-Glutamate (R05052, EC 2.6.1.1). Catalysed by aspartate aminotransferase: BW723_00985, BW723_11320.
- L-erythro-4-Hydroxyglutamate <=> L-1-Pyrroline-3-hydroxy-5-carboxylate. L-1-Pyrroline-3-hydroxy-5-carboxylate + NAD+ + 2 H2O <=> L-erythro-4-Hydroxyglutamate + NADH + H+ (R04444, EC 1.2.1.88). Catalysed by 1-pyrroline-5-carboxylate dehydrogenase: BW723_09380.
- L-erythro-4-Hydroxyglutamate <=> L-1-Pyrroline-3-hydroxy-5-carboxylate. L-1-Pyrroline-3-hydroxy-5-carboxylate + NADP+ + 2 H2O <=> L-erythro-4-Hydroxyglutamate + NADPH + H+ (R04445, EC 1.2.1.88). Catalysed by 1-pyrroline-5-carboxylate dehydrogenase: BW723_09380.
- L-erythro-4-Hydroxyglutamate <=> L-4-Hydroxyglutamate semialdehyde. L-erythro-4-Hydroxyglutamate + NADH + H+ <=> L-4-Hydroxyglutamate semialdehyde + NAD+ + H2O (R05051, EC 1.2.1.88). Catalysed by 1-pyrroline-5-carboxylate dehydrogenase: BW723_09380.
- Glycolaldehyde <=> Glycolate. Glycolaldehyde + NAD+ + H2O <=> Glycolate + NADH + H+ (R01333, EC 1.2.1.21). Catalysed by lactaldehyde dehydrogenase / glycolaldehyde dehydrogenase: BW723_04020.
- Glycine <=> L-2-Amino-3-oxobutanoic acid. Acetyl-CoA + Glycine <=> CoA + L-2-Amino-3-oxobutanoic acid (R00371, EC 2.3.1.29). Catalysed by glycine C-acetyltransferase: BW723_02690, BW723_11675.
- Glycine <=> L-Threonine. L-Threonine <=> Glycine + Acetaldehyde (R00751, EC 4.1.2.48). Catalysed by threonine aldolase: BW723_12505.
- alpha-Aminopropiononitrile <=> Alanine. alpha-Aminopropiononitrile + 2 H2O <=> Alanine + Ammonia (R03542, EC 3.5.5.1). Catalysed by nitrilase: BW723_02820.
- gamma-Amino-gamma-cyanobutanoate <=> Glutamate. gamma-Amino-gamma-cyanobutanoate + 2 H2O <=> Glutamate + Ammonia (R01887, EC 3.5.5.1). Catalysed by nitrilase: BW723_02820.
- L-Aspartate <=> D-Aspartate (R00491, EC 5.1.1.13). Catalysed by aspartate racemase: BW723_13330.
- Acetate <=> Acetyl adenylate. ATP + Acetate <=> Diphosphate + Acetyl adenylate (R00316, EC 6.2.1.1). Catalysed by acetyl-CoA synthetase: BW723_03270, BW723_03700, BW723_16925.
- Acetyl adenylate <=> Acetyl-CoA. Acetyl adenylate + CoA <=> AMP + Acetyl-CoA (R00236, EC 6.2.1.1). Catalysed by acetyl-CoA synthetase: BW723_03270, BW723_03700, BW723_16925.
- alpha-D-Ribose 1,2-cyclic phosphate 5-phosphate <=> D-Ribose 1,5-bisphosphate. alpha-D-Ribose 1,2-cyclic phosphate 5-phosphate + H2O <=> D-Ribose 1,5-bisphosphate (R10205, EC 3.1.4.55). Catalysed by phosphoribosyl 1,2-cyclic phosphate phosphodiesterase: BW723_11785.
- Methylglyoxal <=> Pyruvate. Methylglyoxal + NAD+ + H2O <=> Pyruvate + NADH + H+ (R00203, EC 1.2.1.22). Catalysed by lactaldehyde dehydrogenase / glycolaldehyde dehydrogenase: BW723_04020.
- Pyruvate <=> Acetyl-CoA. Pyruvate + CoA + NAD+ <=> Acetyl-CoA + CO2 + NADH + H+ (R00209, EC 1.2.1.104). Catalysed by pyruvate dehydrogenase E1 component subunit alpha: BW723_15655; pyruvate dehydrogenase E1 component subunit beta: BW723_08635; dihydrolipoyl dehydrogenase: BW723_07465, BW723_11165; pyruvate dehydrogenase E2 component (dihydrolipoyllysine-residue acetyltransferase): BW723_15660.
- Pyruvate <=> Acetyl-CoA. Acetyl-CoA + Formate <=> CoA + Pyruvate (R00212, EC 2.3.1.54). Catalysed by formate C-acetyltransferase: BW723_03305.
- Pyruvate <=> L-Cysteine. L-Cysteine + H2O <=> Hydrogen sulfide + Pyruvate + Ammonia (R00782, EC 4.4.1.13). Catalysed by cysteine-S-conjugate beta-lyase: BW723_07615, BW723_13520.
- L-Cystine <=> Thiocysteine. L-Cystine + H2O <=> Pyruvate + Ammonia + Thiocysteine (R02408, EC 4.4.1.13). Catalysed by cysteine-S-conjugate beta-lyase: BW723_07615, BW723_13520.
- L-Cysteate <=> 3-Sulfopyruvate. L-Cysteate + 2-Oxoglutarate <=> 3-Sulfopyruvate + L-Glutamate (R02433, EC 2.6.1.1). Catalysed by aspartate aminotransferase: BW723_00985, BW723_11320.
- D-Alanine <=> D-Alanyl-D-alanine. ATP + 2 D-Alanine <=> ADP + Orthophosphate + D-Alanyl-D-alanine (R01150, EC 6.3.2.4). Catalysed by D-alanine-D-alanine ligase: BW723_00150.
- Pyruvate <=> Mercaptopyruvate. Mercaptopyruvate + Thioredoxin <=> Hydrogen sulfide + Pyruvate + Thioredoxin disulfide (R03105, EC 2.8.1.2). Catalysed by thiosulfate/3-mercaptopyruvate sulfurtransferase: BW723_13100.
- 3-Sulfinylpyruvate <=> 3-Sulfino-L-alanine. 3-Sulfino-L-alanine + 2-Oxoglutarate <=> 3-Sulfinylpyruvate + L-Glutamate (R02619, EC 2.6.1.1). Catalysed by aspartate aminotransferase: BW723_00985, BW723_11320.
- L-Cysteine + [Enzyme]-cysteine <=> [Enzyme]-S-sulfanylcysteine. [Enzyme]-cysteine + L-Cysteine <=> [Enzyme]-S-sulfanylcysteine + L-Alanine (R07460, EC 2.8.1.7). Catalysed by cysteine desulfurase: BW723_16360.
- Mercaptopyruvate <=> L-Cysteine. L-Cysteine + 2-Oxoglutarate <=> Mercaptopyruvate + Glutamate (R00896, EC 2.6.1.1). Catalysed by aspartate aminotransferase: BW723_00985, BW723_11320.
- Oxaloacetate <=> Phosphoenolpyruvate. Diphosphate + Oxaloacetate <=> Orthophosphate + Phosphoenolpyruvate + CO2 (R00346, EC 4.1.1.38). Catalysed by phosphoenolpyruvate carboxykinase (diphosphate): BW723_03070.
- Phosphoenolpyruvate <=> Pyruvate. Nucleoside triphosphate + Pyruvate <=> NDP + Phosphoenolpyruvate (R02320, EC 2.7.1.40). Catalysed by pyruvate kinase: BW723_05705.
- Oxaloacetate <=> L-Aspartate. L-Aspartate + H2O + Oxygen <=> Oxaloacetate + Ammonia + Hydrogen peroxide (R00357, EC 1.4.3.16). Catalysed by L-aspartate oxidase: BW723_03145.
- 2-Oxoglutarate <=> Succinyl-CoA. 2-Oxoglutarate + CoA + NAD+ <=> Succinyl-CoA + CO2 + NADH + H+ (R08549, EC 1.2.1.105). Catalysed by 2-oxoglutarate dehydrogenase E1 component: BW723_03685; dihydrolipoyl dehydrogenase: BW723_07465, BW723_11165; 2-oxoglutarate dehydrogenase E2 component (dihydrolipoamide succinyltransferase): BW723_03680, BW723_10575.
- D-Glutamate <=> D-Glutamine. D-Glutamine + H2O <=> D-Glutamate + Ammonia (R01579, EC 3.5.1.2). Catalysed by glutaminase: BW723_00965.
- 2-Hydroxy-6-oxoocta-2,4,7-trienoate <=> 3-Vinylcatechol. 3-Vinylcatechol + Oxygen <=> 2-Hydroxy-6-oxoocta-2,4,7-trienoate (R05404, EC 1.13.11.2). Catalysed by catechol 2,3-dioxygenase: BW723_06940.
- Phenylpyruvate <=> 2-Hydroxyphenylacetate. Phenylpyruvate + Oxygen <=> 2-Hydroxyphenylacetate + CO2 (R01372, EC 1.13.11.27). Catalysed by 4-hydroxyphenylpyruvate dioxygenase: BW723_06445.
- 2-Phenylacetamide <=> Phenylacetic acid. 2-Phenylacetamide + H2O <=> Phenylacetic acid + Ammonia (R02540, EC 3.5.1.4). Catalysed by amidase: BW723_11095.
- L-Phenylalanine <=> 2-Phenylacetamide. L-Phenylalanine + Oxygen <=> 2-Phenylacetamide + CO2 (R00698, EC 1.11.1.21). Catalysed by catalase-peroxidase: BW723_00185.
- L-Phenylalanine <=> L-Tyrosine. Tetrahydrobiopterin + L-Phenylalanine + Oxygen <=> Dihydrobiopterin + L-Tyrosine + H2O (R01795, EC 1.14.16.1). Catalysed by phenylalanine-4-hydroxylase: BW723_07750.
- Mandelonitrile <=> Prunasin. Prunasin + H2O <=> Mandelonitrile + D-Glucose (R02558, EC 3.2.1.21). Catalysed by beta-glucosidase: BW723_00400, BW723_00415, BW723_00450, BW723_00465, BW723_03965, BW723_04085, BW723_04135, BW723_10320.
- Prunasin <=> Amygdalin. Prunasin + D-Glucose <=> Amygdalin + H2O (R02985, EC 3.2.1.21). Catalysed by beta-glucosidase: BW723_00400, BW723_00415, BW723_00450, BW723_00465, BW723_03965, BW723_04085, BW723_04135, BW723_10320.
- Quercetin <=> Isoquercitrin. Isoquercitrin + H2O <=> Quercetin + beta-D-Glucose (R13065, EC 3.2.1.21). Catalysed by beta-glucosidase: BW723_00400, BW723_00415, BW723_00450, BW723_00465, BW723_03965, BW723_04085, BW723_04135, BW723_10320.
- 4-Coumaryl alcohol <=> p-Hydroxyphenyl lignin (R04007, EC 1.11.1.21). Catalysed by catalase-peroxidase: BW723_00185.
- Coniferyl alcohol <=> Guaiacyl lignin (R02596, EC 1.11.1.21). Catalysed by catalase-peroxidase: BW723_00185.
- Sinapyl alcohol <=> Syringyl lignin (R03919, EC 1.11.1.21). Catalysed by catalase-peroxidase: BW723_00185.
- Itaconate <=> Itaconyl-CoA. ATP + Itaconate + CoA <=> ADP + Orthophosphate + Itaconyl-CoA (R02404, EC 6.2.1.5). Catalysed by succinyl-CoA synthetase alpha subunit: BW723_15265; succinyl-CoA synthetase beta subunit: BW723_11850.
- 2-Aminomuconate <=> gamma-Oxalocrotonate. 2-Aminomuconate + H2O <=> gamma-Oxalocrotonate + Ammonia (R03887, EC 3.5.99.5). Catalysed by 2-aminomuconate deaminase: BW723_00745.
- D-Ribulose 5-phosphate <=> D-Ribulose. ATP + D-Ribulose <=> ADP + D-Ribulose 5-phosphate (R01526, EC 2.7.1.16). Catalysed by L-ribulokinase: BW723_06380.
- GTP <=> Guanosine 3'-diphosphate 5'-triphosphate. ATP + GTP <=> AMP + Guanosine 3'-diphosphate 5'-triphosphate (R00429, EC 2.7.6.5). Catalysed by GTP diphosphokinase / guanosine-3',5'-bis(diphosphate) 3'-diphosphatase: BW723_13030.
- Guanosine 3'-diphosphate 5'-triphosphate <=> Guanosine 3',5'-bis(diphosphate). Guanosine 3'-diphosphate 5'-triphosphate + H2O <=> Guanosine 3',5'-bis(diphosphate) + Orthophosphate (R03409, EC 3.6.1.11, 3.6.1.40). Catalysed by exopolyphosphatase / guanosine-5'-triphosphate,3'-diphosphate pyrophosphatase: BW723_17350.
- Guanosine 3',5'-bis(diphosphate) <=> GDP. Guanosine 3',5'-bis(diphosphate) + H2O <=> GDP + Diphosphate (R00336, EC 3.1.7.2). Catalysed by GTP diphosphokinase / guanosine-3',5'-bis(diphosphate) 3'-diphosphatase: BW723_13030.
- GDP <=> GTP. GTP + Pyruvate <=> GDP + Phosphoenolpyruvate (R00430, EC 2.7.1.40). Catalysed by pyruvate kinase: BW723_05705.
- GTP <=> 3',5'-Cyclic GMP. GTP <=> 3',5'-Cyclic GMP + Diphosphate (R00434, EC 4.6.1.1). Catalysed by adenylate cyclase: BW723_10435.
- Xanthosine 5'-phosphate <=> Xanthosine. Xanthosine 5'-phosphate + H2O <=> Xanthosine + Orthophosphate (R02719, EC 3.1.3.5). Catalysed by 5'-nucleotidase: BW723_14620; 5'/3'-nucleotidase: BW723_00825.
- Xanthosine <=> Xanthine. Xanthosine + Orthophosphate <=> Xanthine + alpha-D-Ribose 1-phosphate (R02297, EC 2.4.2.1). Catalysed by purine-nucleoside phosphorylase: BW723_08060; purine-nucleoside phosphorylase: BW723_14920.
- dGTP <=> dGMP. dGTP + H2O <=> dGMP + Diphosphate (R01855, EC 3.6.1.-). Catalysed by XTP/dITP diphosphohydrolase: BW723_11460.
- dGTP <=> Deoxyguanosine. dGTP + H2O <=> Deoxyguanosine + Triphosphate (R01856, EC 3.1.5.1). Catalysed by dGTPase: BW723_09155.
- Deoxyguanosine <=> dGMP. dGMP + H2O <=> Deoxyguanosine + Orthophosphate (R01968, EC 3.1.3.5). Catalysed by 5'-nucleotidase: BW723_14620; 5'/3'-nucleotidase: BW723_00825.
- Deoxyguanosine <=> Guanine. Deoxyguanosine + Orthophosphate <=> Guanine + 2-Deoxy-D-ribose 1-phosphate (R01969, EC 2.4.2.1). Catalysed by purine-nucleoside phosphorylase: BW723_08060; purine-nucleoside phosphorylase: BW723_14920.
- Dihydrofolate <=> Folate. Dihydrofolate + NAD+ <=> Folate + NADH + H+ (R02235, EC 1.5.1.3). Catalysed by dihydrofolate reductase: BW723_08675.
- Folate <=> Tetrahydrofolate. Tetrahydrofolate + 2 NAD+ <=> Folate + 2 NADH + 2 H+ (R00937, EC 1.5.1.3). Catalysed by dihydrofolate reductase: BW723_08675.
- Tetrahydrofolate <=> 10-Formyltetrahydrofolate. 10-Formyltetrahydrofolate + H2O <=> Formate + Tetrahydrofolate (R00944, EC 3.5.1.10). Catalysed by formyltetrahydrofolate deformylase: BW723_11045.
- Folinic acid <=> 5,10-Methenyltetrahydrofolate. ATP + Folinic acid + H+ <=> ADP + Orthophosphate + 5,10-Methenyltetrahydrofolate (R02301, EC 6.3.3.2). Catalysed by 5-formyltetrahydrofolate cyclo-ligase: BW723_02170.
- Tetrahydrofolate <=> 10-Formyltetrahydrofolate. L-Methionyl-tRNA + 10-Formyltetrahydrofolate <=> Tetrahydrofolate + N-Formylmethionyl-tRNA (R03940, EC 2.1.2.9). Catalysed by methionyl-tRNA formyltransferase: BW723_16455.
- Tetrahydrofolate <=> 5,10-Methenyltetrahydrofolate. 5'-Phosphoribosylglycinamide + 5,10-Methenyltetrahydrofolate + H2O <=> 5'-Phosphoribosyl-N-formylglycinamide + Tetrahydrofolate (R04326, EC 2.1.2.2). Catalysed by phosphoribosylglycinamide formyltransferase 1: BW723_05680.
- Folate <=> Tetrahydrofolate. Tetrahydrofolate + 2 NADP+ <=> Folate + 2 NADPH + 2 H+ (R00940, EC 1.5.1.3). Catalysed by dihydrofolate reductase: BW723_08675.
- Dihydrofolate <=> Folate. Dihydrofolate + NADP+ <=> Folate + NADPH + H+ (R02236, EC 1.5.1.3). Catalysed by dihydrofolate reductase: BW723_08675.
- L-Methionine <=> Methanethiol. O-Acetyl-L-homoserine + Methanethiol <=> L-Methionine + Acetate (R00651, EC 2.5.1.49). Catalysed by O-acetylhomoserine (thiol)-lyase: BW723_08740.
- Thiosulfate <=> Sulfite. Thiosulfate + Cyanide ion <=> Sulfite + Thiocyanate (R01931, EC 2.8.1.1). Catalysed by thiosulfate/3-mercaptopyruvate sulfurtransferase: BW723_13100; thiosulfate sulfurtransferase: BW723_07755.
- Adenosine <=> Adenine. Adenosine + Orthophosphate <=> Adenine + alpha-D-Ribose 1-phosphate (R01561, EC 2.4.2.1). Catalysed by purine-nucleoside phosphorylase: BW723_08060; purine-nucleoside phosphorylase: BW723_14920.
- ATP <=> 3',5'-Cyclic AMP. ATP <=> 3',5'-Cyclic AMP + Diphosphate (R00089, EC 4.6.1.1). Catalysed by adenylate cyclase: BW723_10435.
- dATP <=> dADP. dATP + Pyruvate <=> dADP + Phosphoenolpyruvate (R01138, EC 2.7.1.40). Catalysed by pyruvate kinase: BW723_05705.
- dADP <=> dAMP. ATP + dAMP <=> ADP + dADP (R01547, EC 2.7.4.3). Catalysed by adenylate kinase: BW723_02105.
- dAMP <=> Deoxyadenosine. dAMP + H2O <=> Deoxyadenosine + Orthophosphate (R02088, EC 3.1.3.5). Catalysed by 5'-nucleotidase: BW723_14620; 5'/3'-nucleotidase: BW723_00825.
- Deoxyadenosine <=> Adenine. Deoxyadenosine + Orthophosphate <=> Adenine + 2-Deoxy-D-ribose 1-phosphate (R02557, EC 2.4.2.1). Catalysed by purine-nucleoside phosphorylase: BW723_08060; purine-nucleoside phosphorylase: BW723_14920.
- dAMP <=> Deoxyadenosine. ATP + Deoxyadenosine <=> ADP + dAMP (R02089, EC 2.7.1.76). Catalysed by deoxyadenosine/deoxycytidine kinase: BW723_08300.
- L-Methionine <=> Methanethiol. L-Methionine + H2O <=> Methanethiol + Ammonia + 2-Oxobutanoate (R00654, EC 4.4.1.11). Catalysed by methionine-gamma-lyase: BW723_08940.
- L-Methionine <=> L-Methionine S-oxide. L-Methionine + Thioredoxin disulfide + H2O <=> L-Methionine S-oxide + Thioredoxin (R02025, EC 1.8.4.14). Catalysed by L-methionine (R)-S-oxide reductase: BW723_02385.
- Cob(I)yrinate a,c diamide <=> Adenosyl cobyrinate a,c diamide. Cob(I)yrinate a,c diamide + ATP <=> Adenosyl cobyrinate a,c diamide + Triphosphate (R05220, EC 2.5.1.17). Catalysed by cob(I)alamin adenosyltransferase: BW723_11525.
- Hypoxanthine <=> Adenine. Adenine + H2O <=> Hypoxanthine + Ammonia (R01244, EC 3.5.4.2). Catalysed by adenine deaminase: BW723_02145.
- Hypoxanthine <=> Deoxyinosine. Deoxyinosine + Orthophosphate <=> Hypoxanthine + 2-Deoxy-D-ribose 1-phosphate (R02748, EC 2.4.2.1). Catalysed by purine-nucleoside phosphorylase: BW723_08060; purine-nucleoside phosphorylase: BW723_14920.
- IMP <=> GMP. IMP + Ammonia + NADP+ <=> GMP + NADPH + H+ (R01134, EC 1.7.1.7). Catalysed by GMP reductase: BW723_13345.
- Dimethylallyl diphosphate <=> tRNA containing 6-isopentenyladenosine. Dimethylallyl diphosphate + tRNA adenine <=> Diphosphate + tRNA containing 6-isopentenyladenosine (R01122, EC 2.5.1.75). Catalysed by tRNA dimethylallyltransferase: BW723_13135.
- 3-Methyl-2-oxobutanoic acid <=> [Dihydrolipoyllysine-residue (2-methylpropanoyl)transferase] S-(2-methylpropanoyl)dihydrolipoyllysine. 3-Methyl-2-oxobutanoic acid + Enzyme N6-(lipoyl)lysine <=> [Dihydrolipoyllysine-residue (2-methylpropanoyl)transferase] S-(2-methylpropanoyl)dihydrolipoyllysine + CO2 (R01701, EC 1.2.4.4). Catalysed by 2-oxoisovalerate dehydrogenase E1 component: BW723_13870.
- 2-Oxobutanoate <=> Propanoyl-CoA. 2-Oxobutanoate + CoA <=> Propanoyl-CoA + Formate (R06987, EC 2.3.1.54). Catalysed by formate C-acetyltransferase: BW723_03305.
- 2-Oxobutanoate <=> 2-(alpha-Hydroxypropyl)thiamine diphosphate. 2-Oxobutanoate + Thiamin diphosphate <=> 2-(alpha-Hydroxypropyl)thiamine diphosphate + CO2 (R10996, EC 1.2.4.4). Catalysed by 2-oxoisovalerate dehydrogenase E1 component: BW723_13870.
- 2-(alpha-Hydroxypropyl)thiamine diphosphate <=> Enzyme N6-(S-propyldihydrolipoyl)lysine. 2-(alpha-Hydroxypropyl)thiamine diphosphate + Enzyme N6-(lipoyl)lysine <=> Enzyme N6-(S-propyldihydrolipoyl)lysine + Thiamin diphosphate (R10997, EC 1.2.4.4). Catalysed by 2-oxoisovalerate dehydrogenase E1 component: BW723_13870.
- (S)-3-Methyl-2-oxopentanoic acid <=> [Dihydrolipoyllysine-residue (2-methylpropanoyl)transferase] S-(2-methylbutanoyl)dihydrolipoyllysine. (S)-3-Methyl-2-oxopentanoic acid + Enzyme N6-(lipoyl)lysine <=> [Dihydrolipoyllysine-residue (2-methylpropanoyl)transferase] S-(2-methylbutanoyl)dihydrolipoyllysine + CO2 (R04225, EC 1.2.4.4). Catalysed by 2-oxoisovalerate dehydrogenase E1 component: BW723_13870.
- alpha-D-Glucose <=> D-Fructose (R00878, EC 5.3.1.5). Catalysed by xylose isomerase: BW723_04210, BW723_10260.
- D-Fructose <=> D-Fructose 6-phosphate. ATP + D-Fructose <=> ADP + D-Fructose 6-phosphate (R00760, EC 2.7.1.4). Catalysed by fructokinase: BW723_08525, BW723_08535, BW723_14665.
- D-Fructose 1-phosphate <=> Glycerone phosphate. D-Fructose 1-phosphate <=> Glycerone phosphate + D-Glyceraldehyde (R02568, EC 4.1.2.13). Catalysed by fructose-bisphosphate aldolase, class II: BW723_02470.
- alpha-D-Glucose <=> beta-D-Glucose (R01602, EC 5.1.3.3). Catalysed by aldose 1-epimerase: BW723_04010, BW723_06395, BW723_08875.
- beta-D-Glucose <=> beta-D-Glucose 6-phosphate. Polyphosphate + beta-D-Glucose <=> Polyphosphate + beta-D-Glucose 6-phosphate (R02187, EC 2.7.1.63). Catalysed by polyphosphate glucokinase: BW723_13040.
- alpha-D-Glucose <=> Dextrin. Dextrin + H2O <=> D-Glucose + Dextrin (R01791, EC 3.2.1.3). Catalysed by glucan 1,4-alpha-glucosidase: BW723_16290.
- CMP <=> Cytidine. CMP + H2O <=> Cytidine + Orthophosphate (R00511, EC 3.1.3.5). Catalysed by 5'-nucleotidase: BW723_14620; 5'/3'-nucleotidase: BW723_00825.
- Cytidine <=> Uridine. Cytidine + H2O <=> Uridine + Ammonia (R01878, EC 3.5.4.5). Catalysed by cytidine deaminase: BW723_09800.
- CMP <=> Cytidine. ATP + Cytidine <=> ADP + CMP (R00513, EC 2.7.1.48). Catalysed by uridine kinase: BW723_09910.
- CMP <=> Cytidine. UTP + Cytidine <=> UDP + CMP (R00516). Catalysed by uridine kinase: BW723_09910.
- CMP <=> Cytidine. GTP + Cytidine <=> GDP + CMP (R00517, EC 2.7.1.48). Catalysed by uridine kinase: BW723_09910.
- CMP <=> Cytidine. dATP + Cytidine <=> dADP + CMP (R01548). Catalysed by uridine kinase: BW723_09910.
- CMP <=> Cytidine. dGTP + Cytidine <=> dGDP + CMP (R02091). Catalysed by uridine kinase: BW723_09910.
- CMP <=> Cytidine. dCTP + Cytidine <=> dCDP + CMP (R02371). Catalysed by uridine kinase: BW723_09910.
- CMP <=> Cytidine. dUTP + Cytidine <=> dUDP + CMP (R02372). Catalysed by uridine kinase: BW723_09910.
- CDP <=> CMP. ATP + CMP <=> ADP + CDP (R00512, EC 2.7.4.25). Catalysed by CMP/dCMP kinase: BW723_16645.
- dUMP <=> dCMP. dCMP + H2O <=> dUMP + Ammonia (R01663, EC 3.5.4.12). Catalysed by dCMP deaminase: BW723_06050.
- L-Serine <=> Dehydroalanine. L-Serine <=> Dehydroalanine + H2O (R00590, EC 4.3.1.17). Catalysed by L-serine dehydratase: BW723_00620.
- L-Serine <=> L-Cysteine. L-Serine + Hydrogen sulfide <=> L-Cysteine + H2O (R00891, EC 4.2.1.22). Catalysed by cystathionine beta-synthase: BW723_11200, BW723_11670.
- L-Serine <=> 5,10-Methylenetetrahydromethanopterin. L-Serine + 5,6,7,8-Tetrahydromethanopterin <=> 5,10-Methylenetetrahydromethanopterin + Glycine + H2O (R09099, EC 2.1.2.1). Catalysed by glycine hydroxymethyltransferase: glyA.
- Chitobiose <=> N-Acetyl-D-glucosamine. Chitobiose + H2O <=> 2 N-Acetyl-D-glucosamine (R00022, EC 3.2.1.52). Catalysed by beta-N-acetylhexosaminidase: BW723_09940; hexosaminidase: BW723_17150.
- Uroporphyrinogen I <=> Coproporphyrinogen I. Uroporphyrinogen I <=> Coproporphyrinogen I + 4 CO2 (R04972, EC 4.1.1.37). Catalysed by uroporphyrinogen decarboxylase: BW723_10555.
- Protoporphyrin <=> Magnesium protoporphyrin. ATP + Protoporphyrin + Magnesium cation + H2O <=> ADP + Orthophosphate + Magnesium protoporphyrin + 2 H+ (R03877, EC 6.6.1.1). Catalysed by magnesium chelatase subunit I: BW723_00035.
- Heme <=> Heme O. Heme + H2O + trans,trans-Farnesyl diphosphate <=> Heme O + Diphosphate (R07411, EC 2.5.1.141). Catalysed by heme o synthase: BW723_09010.
- Heme O <=> Heme A. Heme O + H2O + 2 Acceptor <=> Heme A + 2 Reduced acceptor (R07412, EC 1.17.99.9). Catalysed by heme a synthase: BW723_09125.
- Hydroxyproline <=> L-1-Pyrroline-3-hydroxy-5-carboxylate. Hydroxyproline + NAD+ <=> L-1-Pyrroline-3-hydroxy-5-carboxylate + NADH + H+ (R03291, EC 1.5.1.2). Catalysed by pyrroline-5-carboxylate reductase: BW723_12625.
- Hydroxyproline <=> L-1-Pyrroline-3-hydroxy-5-carboxylate. Hydroxyproline + NADP+ <=> L-1-Pyrroline-3-hydroxy-5-carboxylate + NADPH + H+ (R03293, EC 1.5.1.2). Catalysed by pyrroline-5-carboxylate reductase: BW723_12625.
- alpha-D-Ribose 1-phosphate <=> D-Ribose 5-phosphate (R01057, EC 5.4.2.2). Catalysed by phosphoglucomutase: BW723_10990.
- UMP <=> Uridine. UMP + H2O <=> Uridine + Orthophosphate (R00963, EC 3.1.3.5). Catalysed by 5'-nucleotidase: BW723_14620; 5'/3'-nucleotidase: BW723_00825.
- UMP <=> Uracil. UMP + Diphosphate <=> Uracil + 5-Phospho-alpha-D-ribose 1-diphosphate (R00966, EC 2.4.2.9). Catalysed by uracil phosphoribosyltransferase: BW723_06160; pyrimidine operon attenuation protein / uracil phosphoribosyltransferase: BW723_11875, BW723_17420.
- UMP <=> Uridine. UTP + Uridine <=> UDP + UMP (R00967). Catalysed by uridine kinase: BW723_09910.
- UMP <=> Uridine. GTP + Uridine <=> GDP + UMP (R00968, EC 2.7.1.48). Catalysed by uridine kinase: BW723_09910.
- UMP <=> Uridine. ITP + Uridine <=> IDP + UMP (R00970). Catalysed by uridine kinase: BW723_09910.
- UMP <=> Uridine. dGTP + Uridine <=> dGDP + UMP (R01880). Catalysed by uridine kinase: BW723_09910.
- UMP <=> Uridine. dTTP + Uridine <=> dTDP + UMP (R02097). Catalysed by uridine kinase: BW723_09910.
- UMP <=> Uridine. dCTP + Uridine <=> dCDP + UMP (R02327). Catalysed by uridine kinase: BW723_09910.
- UMP <=> Uridine. dUTP + Uridine <=> dUDP + UMP (R02332). Catalysed by uridine kinase: BW723_09910.
- Thiamin diphosphate <=> Thiamin monophosphate. Thiamin diphosphate + H2O <=> Thiamin monophosphate + Orthophosphate (R00615, EC 3.6.1.-). Catalysed by ribosome biogenesis GTPase / thiamine phosphate phosphatase: BW723_08910.
- Thiamin diphosphate <=> Thiamin triphosphate. Thiamin diphosphate + ADP <=> Thiamin triphosphate + AMP (R11319, EC 2.7.4.3). Catalysed by adenylate kinase: BW723_02105.
- 2-Polyprenyl-6-methoxy-1,4-benzoquinone <=> 2-Polyprenyl-3-methyl-6-methoxy-1,4-benzoquinone. 2-Polyprenyl-6-methoxy-1,4-benzoquinone + S-Adenosyl-L-methionine <=> 2-Polyprenyl-3-methyl-6-methoxy-1,4-benzoquinone + S-Adenosyl-L-homocysteine (R08774). Catalysed by demethylmenaquinone methyltransferase / 2-methoxy-6-polyprenyl-1,4-benzoquinol methylase: BW723_02450.
- Links Ubiquinol and Ubiquinone. 2 Ubiquinol + Oxygen + 4 H+ <=> 2 Ubiquinone + 2 H2O + 4 H+ (R11325, EC 7.1.1.7). Catalysed by cytochrome bd ubiquinol oxidase subunit I: BW723_03130; cytochrome bd ubiquinol oxidase subunit II: BW723_03125.
- meso-2,6-Diaminoheptanedioate <=> UDP-N-acetylmuramoyl-L-alanyl-gamma-D-glutamyl-meso-2,6-diaminopimelate. ATP + UDP-N-acetylmuramoyl-L-alanyl-D-glutamate + meso-2,6-Diaminoheptanedioate <=> ADP + Orthophosphate + UDP-N-acetylmuramoyl-L-alanyl-gamma-D-glutamyl-meso-2,6-diaminopimelate (R02788, EC 6.3.2.13). Catalysed by UDP-N-acetylmuramoyl-L-alanyl-D-glutamate--2,6-diaminopimelate ligase: BW723_01035.
- UDP-N-acetylmuramoyl-L-alanyl-gamma-D-glutamyl-meso-2,6-diaminopimelate <=> UDP-N-acetylmuramoyl-L-alanyl-D-glutamyl-6-carboxy-L-lysyl-D-alanyl-D-alanine. ATP + UDP-N-acetylmuramoyl-L-alanyl-gamma-D-glutamyl-meso-2,6-diaminopimelate + D-Alanyl-D-alanine <=> ADP + Orthophosphate + UDP-N-acetylmuramoyl-L-alanyl-D-glutamyl-6-carboxy-L-lysyl-D-alanyl-D-alanine (R04617, EC 6.3.2.10). Catalysed by UDP-N-acetylmuramoyl-tripeptide--D-alanyl-D-alanine ligase: BW723_09780.
- UDP-N-acetylmuramoyl-L-alanyl-D-glutamyl-6-carboxy-L-lysyl-D-alanyl-D-alanine <=> Undecaprenyl-diphospho-N-acetylmuramoyl-L-alanyl-D-glutamyl-meso-2,6-diaminopimeloyl-D-alanyl-D-alanine. UDP-N-acetylmuramoyl-L-alanyl-D-glutamyl-6-carboxy-L-lysyl-D-alanyl-D-alanine + di-trans,poly-cis-Undecaprenyl phosphate <=> UMP + Undecaprenyl-diphospho-N-acetylmuramoyl-L-alanyl-D-glutamyl-meso-2,6-diaminopimeloyl-D-alanyl-D-alanine (R05630, EC 2.7.8.13). Catalysed by phospho-N-acetylmuramoyl-pentapeptide-transferase: BW723_01030.
- Undecaprenyl-diphospho-N-acetylmuramoyl-L-alanyl-D-glutamyl-meso-2,6-diaminopimeloyl-D-alanyl-D-alanine <=> Undecaprenyl-diphospho-N-acetylmuramoyl-(N-acetylglucosamine)-L-alanyl-D-glutamyl-meso-2,6-diaminopimeloyl-D-alanyl-D-alanine. Undecaprenyl-diphospho-N-acetylmuramoyl-L-alanyl-D-glutamyl-meso-2,6-diaminopimeloyl-D-alanyl-D-alanine + UDP-N-acetyl-alpha-D-glucosamine <=> Undecaprenyl-diphospho-N-acetylmuramoyl-(N-acetylglucosamine)-L-alanyl-D-glutamyl-meso-2,6-diaminopimeloyl-D-alanyl-D-alanine + UDP (R05032, EC 2.4.1.227). Catalysed by UDP-N-acetylglucosamine--N-acetylmuramyl-(pentapeptide) pyrophosphoryl-undecaprenol N-acetylglucosamine transferase: BW723_01015.
- Sucrose <=> D-Glucose + D-Fructose. Sucrose + H2O <=> D-Fructose + D-Glucose (R00801, EC 3.2.1.20). Catalysed by alpha-glucosidase: BW723_07050, BW723_09460.
- Cellobiose <=> D-Glucose. Cellobiose + H2O <=> 2 D-Glucose (R00306, EC 3.2.1.21). Catalysed by beta-glucosidase: BW723_00400, BW723_00415, BW723_00450, BW723_00465, BW723_03965, BW723_04085, BW723_04135, BW723_10320.
- Cellodextrin <=> Cellobiose. Cellodextrin + (n-2) H2O <=> (n-2) D-Glucose + Cellobiose (R02887, EC 3.2.1.21). Catalysed by beta-glucosidase: BW723_00400, BW723_00415, BW723_00450, BW723_00465, BW723_03965, BW723_04085, BW723_04135, BW723_10320.
- 1,3-beta-D-Glucan <=> D-Glucose. 1,3-beta-D-Glucan + H2O <=> D-Glucose + 1,3-beta-D-Glucan (R00308, EC 3.2.1.58). Catalysed by glucan 1,3-beta-glucosidase: BW723_07940.
- beta-D-Glucoside <=> D-Glucose. beta-D-Glucoside + H2O <=> D-Glucose + ROH (R03527, EC 3.2.1.21). Catalysed by beta-glucosidase: BW723_00400, BW723_00415, BW723_00450, BW723_00465, BW723_03965, BW723_04085, BW723_04135, BW723_10320.
- L-Arabinose <=> L-Ribulose (R01761, EC 5.3.1.4). Catalysed by L-arabinose isomerase: BW723_06390.
- (Indol-3-yl)acetamide <=> Indole-3-acetate. (Indol-3-yl)acetamide + H2O <=> Indole-3-acetate + Ammonia (R03096, EC 3.5.1.4). Catalysed by amidase: BW723_11095.
- 3-Indoleacetonitrile <=> Indole-3-acetate. 3-Indoleacetonitrile + 2 H2O <=> Indole-3-acetate + Ammonia (R03093, EC 3.5.5.1). Catalysed by nitrilase: BW723_02820.
- L-Formylkynurenine <=> Formylanthranilate. L-Formylkynurenine + H2O <=> Formylanthranilate + L-Alanine (R03936, EC 3.7.1.3). Catalysed by kynureninase: BW723_00775.
- Formylanthranilate <=> Anthranilate. Formylanthranilate + H2O <=> Formate + Anthranilate (R00988, EC 3.5.1.9). Catalysed by arylformamidase: BW723_02185.
- Anthranilate <=> L-Kynurenine. L-Kynurenine + H2O <=> Anthranilate + L-Alanine (R00987, EC 3.7.1.3). Catalysed by kynureninase: BW723_00775.
- 3-Hydroxyanthranilate <=> Cinnavalininate. 2 3-Hydroxyanthranilate + 4 Oxygen <=> Cinnavalininate + 2 Superoxide + 2 Hydrogen peroxide + 2 H+ (R02670, EC 1.11.1.21). Catalysed by catalase-peroxidase: BW723_00185.
- Nicotinate D-ribonucleotide <=> Nicotinate D-ribonucleoside. Nicotinate D-ribonucleotide + H2O <=> Nicotinate D-ribonucleoside + Orthophosphate (R03346, EC 3.1.3.5). Catalysed by 5'-nucleotidase: BW723_14620; 5'/3'-nucleotidase: BW723_00825.
- Nicotinate D-ribonucleoside <=> Nicotinate. Nicotinate D-ribonucleoside + Orthophosphate <=> Nicotinate + alpha-D-Ribose 1-phosphate + H+ (R02295, EC 2.4.2.1). Catalysed by purine-nucleoside phosphorylase: BW723_08060; purine-nucleoside phosphorylase: BW723_14920.
- NAD+ <=> NADP+. ATP + NAD+ <=> ADP + NADP+ (R00104, EC 2.7.1.23). Catalysed by NAD+ kinase: BW723_07985.
- NAD+ <=> Nicotinamide. NAD+ + Histone N6-acetyl-L-lysine + H2O <=> Nicotinamide + Histone-L-lysine + O-Acetyl-ADP-ribose + H+ (R10633, EC 2.3.1.286). Catalysed by NAD-dependent protein deacetylase/lipoamidase: BW723_15335.
- NAD+ <=> Nicotinamide. NAD+ + Protein N6-acetyl-L-lysine + H2O <=> Nicotinamide + Protein lysine + O-Acetyl-ADP-ribose + H+ (R10634, EC 2.3.1.286). Catalysed by NAD-dependent protein deacetylase/lipoamidase: BW723_15335.
- dGDP <=> dGTP. dGTP + Pyruvate <=> dGDP + Phosphoenolpyruvate (R01858, EC 2.7.1.40). Catalysed by pyruvate kinase: BW723_05705.
- dGDP <=> dGMP. ATP + dGMP <=> ADP + dGDP (R02090, EC 2.7.4.8). Catalysed by guanylate kinase: BW723_06180.
- dCDP <=> dCMP. ATP + dCMP <=> ADP + dCDP (R01665, EC 2.7.4.25). Catalysed by CMP/dCMP kinase: BW723_16645.
- Links Enzyme N6-(lipoyl)lysine + 4-Methyl-2-oxopentanoate and [Dihydrolipoyllysine-residue (2-methylpropanoyl)transferase] S-(3-methylbutanoyl)dihydrolipoyllysine. 4-Methyl-2-oxopentanoate + Enzyme N6-(lipoyl)lysine <=> [Dihydrolipoyllysine-residue (2-methylpropanoyl)transferase] S-(3-methylbutanoyl)dihydrolipoyllysine + CO2 (R01702, EC 1.2.4.4). Catalysed by 2-oxoisovalerate dehydrogenase E1 component: BW723_13870.
- (Alginate)n <=> Oligouronide with 4-deoxy-alpha-L-erythro-hex-4-enopyranuronosyl group (R03706, EC 4.2.2.3). Catalysed by poly(beta-D-mannuronate) lyase: BW723_07415.
- L-Alanine <=> Pyruvate. L-Alanine + NAD+ + H2O <=> Pyruvate + Ammonia + NADH + H+ (R00396, EC 1.4.1.1). Catalysed by alanine dehydrogenase: BW723_15315, BW723_15405.
- L-Alanine <=> D-Alanine (R00401, EC 5.1.1.1). Catalysed by alanine racemase: BW723_07580.
- 2,3-Dihydroxytoluene <=> 2-Hydroxy-6-keto-2,4-heptadienoate. 2,3-Dihydroxytoluene + Oxygen <=> 2-Hydroxy-6-keto-2,4-heptadienoate (R04089, EC 1.13.11.2). Catalysed by catechol 2,3-dioxygenase: BW723_06940.
- 4-Guanidinobutanamide <=> 4-Guanidinobutanoate. 4-Guanidinobutanamide + H2O <=> 4-Guanidinobutanoate + Ammonia (R03180, EC 3.5.1.4). Catalysed by amidase: BW723_11095.

Name of this pathway: Metabolic pathways - Polaribacter reichenbachii
KEGG pathway prn01100
